iCN718 strain model 470.2917: Cysteine metabolism
Organism: Acinetobacter baumannii strain 470.2917
12 reactions and 10 genes.

1. L-Cystine Lysteine-lyase (deaminating) (CYSLYSL), EC 4.4.1.1, 4.4.1.8, 4.4.1.
   L Cystine C6H12N2O4S2 + H2O -> Ammonium + Pyruvate + Thiocysteine  (cytosol)
   Genes: ABAYE0405

2. D-cysteine desulfhydrase (CYSDDS), EC 4.4.1.15
   D-Cysteine + H2O <-> Hydrogen sulfide + Ammonium + Pyruvate  (cytosol)
   Genes: ABAYE3037

3. Cysteine synthase (CYSS), EC 2.5.1.47, 2.5.1.65
   O-Acetyl-L-serine + Hydrogen sulfide -> Acetate + L-Cysteine + H+  (cytosol)
   Genes: ABAYE3184 or ABAYE3696

4. ASPA1
   L-Cysteate + 2-Oxoglutarate <-> Acetate + L-Glutamate  (cytosol)
   Genes: ABAYE0951

5. Cysteine transaminase (CYSTA), EC 2.6.1.1, 2.6.1.3
   L-Glutamate + Mercaptopyruvate -> 2-Oxoglutarate + L-Cysteine  (cytosol)
   Genes: ABAYE0951

6. ASPA2
   3-Sulfino-L-alanine + 2-Oxoglutarate -> 3-Sulfinopyruvate + L-Glutamate  (cytosol)
   Genes: ABAYE0951

7. Cysteine Desulfhydrase (CYSDS), EC 4.4.1.1, 4.4.1.28, 4.4.1.8
   L-Cysteine + H2O -> Hydrogen sulfide + Ammonium + Pyruvate  (cytosol)
   Genes: ABAYE0405

8. Cysteinyl-tRNA synthetase (CYSTRS), EC 6.1.1.15, 6.1.1.16
   ATP C10H12N5O13P3 + L-Cysteine + TRNA(Cys) -> AMP C10H12N5O7P + L-Cysteinyl-tRNA(Cys) + Diphosphate  (cytosol)
   Genes: ABAYE2493

9. Serine O-acetyltransferase (SERAT), EC 2.3.1.30
   Acetyl-CoA + L-Serine <-> O-Acetyl-L-serine + CoA  (cytosol)
   Genes: ABAYE2191 or ABAYE2248

10. O-acetyl-L-serine sulfhydrylase (SLCYSS), EC 2.5.1.47
   O-Acetyl-L-serine + Thiosulfate -> Acetate + S-Sulfo-L-cysteine  (cytosol)
   Genes: ABAYE3184 or ABAYE3696

11. Cysteine synthase  Thiosulfate (AHSERL4), EC 2.5.1.47, 2.5.1.49, 4.2.99.8
   O-Acetyl-L-serine + Reduced thioredoxin + Thiosulfate -> Acetate + L-Cysteine + H+ + Sulfite + Oxidized thioredoxin  (cytosol)
   Genes: ABAYE3184 or ABAYE3696 or ABAYE0264

12. L-Serine hydro-lyase (SERHL), EC 4.3.1.17
   L-Serine -> 2-Aminoacrylate + H2O  (cytosol)
   Genes: ABAYE2377